BR_LR (itsamit/BovineGut): Fatty acid biosynthesis
Organism: an organism or community that the file does not name
77 reactions and 11 genes.
The model file names no subsystems; reactions are grouped by the subsystem or pathway that their identifiers have in BiGG, VMH, KEGG or MetaCyc, so a group may be only a fragment of its pathway.

1. (3R)-3-Hydroxypalmitoyl-[acyl-carrier-protein]:NADP+ oxidoreductase (rxn05336_c0br), EC 1.1.1.100, 2.3.1.85, 2.3.1.86
   R-3-hydroxypalmitoyl-acyl-carrierprotein- + NADP <-> 3-oxohexadecanoyl-acp + NADPH  (c0br)
   Genes: fig|6666666.1104739.peg.1248

2. (3R)-3-Hydroxydodecanoyl-[acyl-carrier-protein]:NADP+ oxidoreductase (rxn05340_c0br), EC 1.1.1.100, 2.3.1.85, 2.3.1.86
   D-3-Hydroxydodecanoyl-[acp] + NADP <-> 3-oxododecanoyl-acp + NADPH  (c0br)
   Genes: fig|6666666.1104739.peg.1248

3. (3R)-3-Hydroxydecanoyl-[acyl-carrier-protein]:NADP+ oxidoreductase (rxn05338_c0br), EC 1.1.1.100, 2.3.1.85, 2.3.1.86
   (R)-3-Hydroxydecanoyl-[acyl-carrier protein] + NADP <-> 3-oxodecanoyl-acp + NADPH + H+  (c0br)
   Genes: fig|6666666.1104739.peg.1248

4. (3R)-3-Hydroxyhexanoyl-[acyl-carrier-protein]:NADP+ oxidoreductase (rxn05337_c0br), EC 1.1.1.100, 2.3.1.85, 2.3.1.86
   D-3-Hydroxyhexanoyl-[acp] + NADP <-> 3-Oxohexanoyl-[acp] + NADPH  (c0br)
   Genes: fig|6666666.1104739.peg.1248

5. (3R)-3-Hydroxybutanoyl-[acyl-carrier protein]:NADP+ oxidoreductase (rxn05339_c0br), EC 1.1.1.100, 2.3.1.85, 2.3.1.86
   (R)-3-Hydroxybutanoyl-[acyl-carrier protein] + NADP <-> Acetoacetyl-ACP + NADPH  (c0br)
   Genes: fig|6666666.1104739.peg.1248

6. FabH (rxn08766_c0br), EC 2.3.1.180
   Acetoacetyl-ACP + CoA + CO2 <-> Acetyl-CoA + Malonyl-acyl-carrierprotein-  (c0br)
   Genes: unknown gene

7. acetyl-CoA:[acyl-carrier-protein] S-acetyltransferase (rxn05349_c0br), EC 2.3.1.179, 2.3.1.180, 2.3.1.38
   Acetyl-CoA + ACP <-> Acetyl-ACP + CoA  (c0br)

8. Acyl-[acyl-carrier-protein]:malonyl-[acyl-carrier-protein] C-acyltransferase (decarboxylating) (rxn05347_c0br), EC 2.3.1.179, 2.3.1.180, 2.3.1.41
   Malonyl-acyl-carrierprotein- + Acetyl-ACP -> CO2 + Acetoacetyl-ACP + ACP  (c0br)

9. rxn11700 (rxn11700_c0br), EC 3.1.2.14
   H2O + Stearoyl-[acyl-carrier protein] <-> H+ + ocdca + ACP  (c0br)

10. Malonyl-CoA:[acyl-carrier-protein] S-malonyltransferase (rxn05465_c0br), EC 2.3.1.39, 2.3.1.85, 2.3.1.86
   H+ + Malonyl-CoA + ACP <-> CoA + Malonyl-acyl-carrierprotein-  (c0br)

11. dodecanoyl acyl carrier protein malonyl acyl carrier protein C acyltransferase decarboxylating (rxn05345_c0br), EC 2.3.1.179, 2.3.1.180, 2.3.1.41
   Malonyl-acyl-carrierprotein- + Dodecanoyl-ACP -> ACP + CO2 + 3-oxotetradecanoyl-acp  (c0br)
   Genes: unknown gene

12. 3R 3 Hydroxytetradecanoyl acyl carrier protein NADP plus oxidoreductase (rxn05342_c0br), EC 1.1.1.100, 2.3.1.85, 2.3.1.86
   HMA + NADP <-> 3-oxotetradecanoyl-acp + NADPH  (c0br)
   Genes: fig|6666666.1104739.peg.1248

13. butyryl-[acyl-carrier protein]:malonyl-[acyl-carrier-protein] C-acyltransferase (decarboxylating) (rxn05346_c0br), EC 2.3.1.179, 2.3.1.180, 2.3.1.41
   Butyryl-ACP + Malonyl-acyl-carrierprotein- -> CO2 + 3-Oxohexanoyl-[acp] + ACP  (c0br)

14. hexanoyl-[acyl-carrier protein]:malonyl-[acyl-carrier-protein] C-acyltransferase (decarboxylating) (rxn05350_c0br), EC 2.3.1.179, 2.3.1.180, 2.3.1.41
   H+ + Hexanoyl-ACP + Malonyl-acyl-carrierprotein- -> CO2 + 3-oxooctanoyl-acp + ACP  (c0br)

15. (3R)-3-Hydroxyoctanoyl-[acyl-carrier-protein]:NADP+ oxidoreductase (rxn05341_c0br), EC 1.1.1.100, 2.3.1.85, 2.3.1.86
   (R)-3-Hydroxyoctanoyl-[acyl-carrier protein] + NADP <-> 3-oxooctanoyl-acp + NADPH + H+  (c0br)
   Genes: fig|6666666.1104739.peg.1248

16. Octanoyl-[acyl-carrier protein]:malonyl-[acyl-carrier-protein] C-acyltransferase (decarboxylating) (rxn05343_c0br), EC 2.3.1.179, 2.3.1.180, 2.3.1.41
   Octanoyl-ACP + Malonyl-acyl-carrierprotein- -> CO2 + 3-oxodecanoyl-acp + ACP  (c0br)

17. Decanoyl-[acyl-carrier protein]:malonyl-[acyl-carrier-protein] C-acyltransferase (decarboxylating) (rxn05348_c0br), EC 2.3.1.179, 2.3.1.180, 2.3.1.41
   Decanoyl-ACP + Malonyl-acyl-carrierprotein- -> CO2 + 3-oxododecanoyl-acp + ACP  (c0br)

18. Tetradecanoyl-[acyl-carrier protein]:malonyl-[acyl-carrier-protein] C-acyltransferase (decarboxylating) (rxn05344_c0br), EC 2.3.1.179, 2.3.1.180, 2.3.1.41
   Myristoyl-ACP + Malonyl-acyl-carrierprotein- -> CO2 + 3-oxohexadecanoyl-acp + ACP  (c0br)

19. 3oxoacyl-acp synthase (c18:0) (rxn07576_c0br), EC 2.3.1.-, 2.3.1.179, 2.3.1.41
   H+ + hexadecanoyl-acp + Malonyl-acyl-carrierprotein- -> 3-Oxostearoyl-[acp] + CO2 + ACP  (c0br)

20. 3oxoacyl-acp reductase (c18:0) (rxn07577_c0br), EC 1.1.1.100
   NADPH + H+ + 3-Oxostearoyl-[acp] <-> 3-Hydroxystearoyl-[acp] + NADP  (c0br)

21. 3hydroxyacyl-acp dehydratase (c18:0) (rxn07578_c0br), EC 4.2.1.-
   3-Hydroxystearoyl-[acp] <-> (2E)-Octadecenoyl-[acp] + H2O  (c0br)

22. rxn07579 (rxn07579_c0br), EC 1.3.1.-, 1.3.1.9
   NADH + H+ + (2E)-Octadecenoyl-[acp] -> Stearoyl-[acyl-carrier protein] + NAD  (c0br)

23. Acetyl-CoA:carbon-dioxide ligase (ADP-forming) (rxn00533_c0br), EC 6.4.1.2
   ATP + Acetyl-CoA + H2CO3 <-> ADP + Phosphate + H+ + Malonyl-CoA  (c0br)

24. Palmitate:CoA ligase (AMP-forming) (rxn00947_c0br), EC 6.2.1.3
   ATP + CoA + Palmitate -> PPi + AMP + H+ + Palmitoyl-CoA  (c0br)
   Genes: fig|6666666.1104739.peg.196 or fig|6666666.1104739.peg.255 or fig|6666666.1104739.peg.1430 or fig|6666666.1104739.peg.88 or fig|6666666.1104739.peg.260

25. (3R)-3-Hydroxybutanoyl-[acyl-carrier-protein] hydro-lyase (rxn05329_c0br), EC 4.2.1.58
   (R)-3-Hydroxybutanoyl-[acyl-carrier protein] <-> But-2-enoyl-[acyl-carrier protein] + H2O  (c0br)

26. Butyryl-[acyl-carrier protein]:malonyl-CoA C-acyltransferase(decarboxylating, oxoacyl- and enoyl-reducing and thioester-hydrolysing) (rxn05353_c0br), EC 1.3.1.10
   NADPH + 2 H+ + But-2-enoyl-[acyl-carrier protein] -> Butyryl-ACP + NADP  (c0br)

27. (3R)-3-Hydroxybutanoyl-[acyl-carrier-protein] hydro-lyase (rxn05330_c0br), EC 2.3.1.85, 2.3.1.86, 4.2.1.58
   D-3-Hydroxyhexanoyl-[acp] <-> (2E)-Hexenoyl-[acp] + H2O  (c0br)

28. Hexanoyl-[acyl-carrier protein]:oxoacyl- and enoyl-reducing and thioester-hydrolysing) (rxn05357_c0br), EC 1.3.1.10, 1.3.1.39, 2.3.1.85
   NADPH + H+ + (2E)-Hexenoyl-[acp] -> Hexanoyl-ACP + NADP  (c0br)

29. (3R)-3-Hydroxybutanoyl-[acyl-carrier-protein] hydro-lyase (rxn05334_c0br), EC 2.3.1.85, 2.3.1.86, 4.2.1.58
   (R)-3-Hydroxyoctanoyl-[acyl-carrier protein] <-> (2E)-Octenoyl-[acp] + H2O  (c0br)

30. Octanoyl-[acyl-carrier protein]:malonyl-CoA C-acyltransferase(decarboxylating, oxoacyl- and enoyl-reducing and thioester-hydrolysing) (rxn05352_c0br), EC 1.3.1.10, 1.3.1.39, 2.3.1.85
   NADPH + H+ + (2E)-Octenoyl-[acp] -> Octanoyl-ACP + NADP  (c0br)

31. (3R)-3-Hydroxybutanoyl-[acyl-carrier-protein] hydro-lyase (rxn05333_c0br), EC 2.3.1.85, 2.3.1.86, 4.2.1.58
   (R)-3-Hydroxydecanoyl-[acyl-carrier protein] <-> (2E)-Decenoyl-[acp] + H2O + H+  (c0br)

32. Decanoyl-[acyl-carrier protein]:malonyl-CoA C-acyltransferase(decarboxylating, oxoacyl- and enoyl-reducing and thioester-hydrolysing) (rxn05356_c0br), EC 1.3.1.10, 2.3.1.85
   NADPH + 2 H+ + (2E)-Decenoyl-[acp] -> Decanoyl-ACP + NADP  (c0br)

33. (3R)-3-Hydroxybutanoyl-[acyl-carrier-protein] hydro-lyase (rxn05331_c0br), EC 2.3.1.85, 2.3.1.86, 4.2.1.58
   D-3-Hydroxydodecanoyl-[acp] <-> (2E)-Dodecenoyl-[acp] + H2O  (c0br)

34. Dodecanoyl-[acyl-carrier protein]: malonyl-CoA C-acyltransferase(decarboxylating, oxoacyl- and enoyl-reducing and thioester-hydrolysing) (rxn05355_c0br), EC 1.3.1.10, 1.3.1.39, 2.3.1.85
   NADPH + 2 H+ + (2E)-Dodecenoyl-[acp] -> NADP + Dodecanoyl-ACP  (c0br)

35. (3R)-3-Hydroxypalmitoyl-[acyl-carrier-protein] hydro-lyase (rxn05335_c0br), EC 2.3.1.85, 2.3.1.86, 4.2.1.59
   HMA <-> (2E)-Tetradecenoyl-[acp] + H2O  (c0br)

36. Tetradecanoyl-[acyl-carrier protein]:malonyl-CoA C-acyltransferase(decarboxylating, oxoacyl- and enoyl-reducing and thioester-hydrolysing) (rxn05351_c0br), EC 1.3.1.10, 2.3.1.85
   NADPH + 2 H+ + (2E)-Tetradecenoyl-[acp] -> NADP + Myristoyl-ACP  (c0br)

37. fatty-acyl-ACP hydrolase (rxn08434_c0br), EC 3.1.2.14
   H2O + Myristoyl-ACP -> H+ + Myristic acid + ACP  (c0br)

38. (3R)-3-Hydroxypalmitoyl-[acyl-carrier-protein] hydro-lyase (rxn05332_c0br), EC 2.3.1.85, 2.3.1.86, 4.2.1.61
   2 H+ + R-3-hydroxypalmitoyl-acyl-carrierprotein- <-> (2E)-Hexadecenoyl-[acp] + H2O  (c0br)

39. Hexadecanoyl-[acyl-carrier protein:malonyl-CoA C-acyltransferase(decarboxylating, oxoacyl- and enoyl-reducing and thioester-hydrolysing) (rxn05354_c0br), EC 1.3.1.10, 2.3.1.85
   NADPH + H+ + (2E)-Hexadecenoyl-[acp] -> hexadecanoyl-acp + NADP  (c0br)

40. Acetyl-CoA:carbon-dioxide ligase (ADP-forming) (rxn00533_c0lr), EC 6.4.1.2
   ATP + Acetyl-CoA + H2CO3 <-> ADP + Phosphate + H+ + Malonyl-CoA  (c0lr)

41. Malonyl CoA acyl carrier protein S malonyltransferase (rxn05465_c0lr), EC 2.3.1.39, 2.3.1.85, 2.3.1.86
   H+ + Malonyl-CoA + ACP <-> CoA + Malonyl-acyl-carrierprotein-  (c0lr)
   Genes: fig|6666666.1104740.peg.1461

42. butyryl acyl carrier protein malonyl acyl carrier protein C acyltransferase decarboxylating (rxn05346_c0lr), EC 2.3.1.179, 2.3.1.180, 2.3.1.41
   Butyryl-ACP + Malonyl-acyl-carrierprotein- -> 3-Oxohexanoyl-[acp] + CO2 + ACP  (c0lr)
   Genes: (fig|6666666.1104740.peg.1463 or fig|6666666.1104740.peg.491) and (fig|6666666.1104740.peg.1459)

43. (3R)-3-Hydroxyhexanoyl-[acyl-carrier-protein]:NADP+ oxidoreductase (rxn05337_c0lr), EC 1.1.1.100, 2.3.1.85, 2.3.1.86
   D-3-Hydroxyhexanoyl-[acp] + NADP <-> NADPH + 3-Oxohexanoyl-[acp]  (c0lr)

44. Acyl carrier protein acetyltransferase (rxn05458_c0lr)
   hexadecanoyl-acp + CoA + H+ <-> Palmitoyl-CoA + ACP  (c0lr)
   Genes: fig|6666666.1104740.peg.1461

45. acetyl-CoA:[acyl-carrier-protein] S-acetyltransferase (rxn05349_c0lr), EC 2.3.1.179, 2.3.1.180, 2.3.1.38
   Acetyl-CoA + ACP <-> CoA + Acetyl-ACP  (c0lr)
   Genes: (fig|6666666.1104740.peg.1459) and (fig|6666666.1104740.peg.491 or fig|6666666.1104740.peg.1463)

46. Acyl acyl carrier protein malonyl acyl carrier protein C acyltransferase decarboxylating (rxn05347_c0lr), EC 2.3.1.179, 2.3.1.180, 2.3.1.41
   Acetyl-ACP + Malonyl-acyl-carrierprotein- -> Acetoacetyl-ACP + CO2 + ACP  (c0lr)
   Genes: (fig|6666666.1104740.peg.1463 or fig|6666666.1104740.peg.491) and (fig|6666666.1104740.peg.1459)

47. (3R)-3-Hydroxybutanoyl-[acyl-carrier protein]:NADP+ oxidoreductase (rxn05339_c0lr), EC 1.1.1.100, 2.3.1.85, 2.3.1.86
   (R)-3-Hydroxybutanoyl-[acyl-carrier protein] + NADP <-> NADPH + Acetoacetyl-ACP  (c0lr)

48. rxn11700 (rxn11700_c0lr), EC 3.1.2.14
   H2O + Stearoyl-[acyl-carrier protein] <-> H+ + ocdca + ACP  (c0lr)

49. hexanoyl acyl carrier protein malonyl acyl carrier protein C acyltransferase decarboxylating (rxn05350_c0lr), EC 2.3.1.179, 2.3.1.180, 2.3.1.41
   Hexanoyl-ACP + H+ + Malonyl-acyl-carrierprotein- -> 3-oxooctanoyl-acp + CO2 + ACP  (c0lr)
   Genes: (fig|6666666.1104740.peg.1459) and (fig|6666666.1104740.peg.1463 or fig|6666666.1104740.peg.491)

50. (3R)-3-Hydroxyoctanoyl-[acyl-carrier-protein]:NADP+ oxidoreductase (rxn05341_c0lr), EC 1.1.1.100, 2.3.1.85, 2.3.1.86
   (R)-3-Hydroxyoctanoyl-[acyl-carrier protein] + NADP <-> NADPH + H+ + 3-oxooctanoyl-acp  (c0lr)

51. Decanoyl acyl carrier protein malonyl acyl carrier protein C acyltransferase decarboxylating (rxn05348_c0lr), EC 2.3.1.179, 2.3.1.180, 2.3.1.41
   Decanoyl-ACP + Malonyl-acyl-carrierprotein- -> 3-oxododecanoyl-acp + CO2 + ACP  (c0lr)
   Genes: (fig|6666666.1104740.peg.1459) and (fig|6666666.1104740.peg.1463 or fig|6666666.1104740.peg.491)

52. (3R)-3-Hydroxydodecanoyl-[acyl-carrier-protein]:NADP+ oxidoreductase (rxn05340_c0lr), EC 1.1.1.100, 2.3.1.85, 2.3.1.86
   D-3-Hydroxydodecanoyl-[acp] + NADP <-> NADPH + 3-oxododecanoyl-acp  (c0lr)

53. dodecanoyl acyl carrier protein malonyl acyl carrier protein C acyltransferase decarboxylating (rxn05345_c0lr), EC 2.3.1.179, 2.3.1.180, 2.3.1.41
   Dodecanoyl-ACP + Malonyl-acyl-carrierprotein- -> 3-oxotetradecanoyl-acp + CO2 + ACP  (c0lr)
   Genes: (fig|6666666.1104740.peg.491 or fig|6666666.1104740.peg.1463) and (fig|6666666.1104740.peg.1459)

54. (3R)-3-Hydroxytetradecanoyl-[acyl-carrier-protein]:NADP+ oxidoreductase (rxn05342_c0lr), EC 1.1.1.100, 2.3.1.85, 2.3.1.86
   HMA + NADP <-> NADPH + 3-oxotetradecanoyl-acp  (c0lr)

55. Tetradecanoyl acyl carrier protein malonyl acyl carrier protein C acyltransferase decarboxylating (rxn05344_c0lr), EC 2.3.1.179, 2.3.1.180, 2.3.1.41
   Myristoyl-ACP + Malonyl-acyl-carrierprotein- -> 3-oxohexadecanoyl-acp + CO2 + ACP  (c0lr)
   Genes: (fig|6666666.1104740.peg.1459) and (fig|6666666.1104740.peg.1463 or fig|6666666.1104740.peg.491)

56. (3R)-3-Hydroxypalmitoyl-[acyl-carrier-protein]:NADP+ oxidoreductase (rxn05336_c0lr), EC 1.1.1.100, 2.3.1.85, 2.3.1.86
   R-3-hydroxypalmitoyl-acyl-carrierprotein- + NADP + 2 H+ <-> NADPH + 3-oxohexadecanoyl-acp  (c0lr)

57. Octanoyl acyl carrier protein malonyl acyl carrier protein C acyltransferase decarboxylating (rxn05343_c0lr), EC 2.3.1.179, 2.3.1.180, 2.3.1.41
   Octanoyl-ACP + Malonyl-acyl-carrierprotein- -> 3-oxodecanoyl-acp + CO2 + ACP  (c0lr)
   Genes: (fig|6666666.1104740.peg.491 or fig|6666666.1104740.peg.1463) and (fig|6666666.1104740.peg.1459)

58. (3R)-3-Hydroxydecanoyl-[acyl-carrier-protein]:NADP+ oxidoreductase (rxn05338_c0lr), EC 1.1.1.100, 2.3.1.85, 2.3.1.86
   NADPH + H+ + 3-oxodecanoyl-acp -> (R)-3-Hydroxydecanoyl-[acyl-carrier protein] + NADP  (c0lr)

59. (3R)-3-Hydroxybutanoyl-[acyl-carrier-protein] hydro-lyase (rxn05333_c0lr), EC 2.3.1.85, 2.3.1.86, 4.2.1.58
   (R)-3-Hydroxydecanoyl-[acyl-carrier protein] <-> H2O + H+ + (2E)-Decenoyl-[acp]  (c0lr)

60. Decanoyl acyl carrier protein malonyl CoA C acyltransferasedecarboxylating oxoacyl and enoyl reducing (rxn05327_c0lr), EC 1.3.1.9, 2.3.1.86
   (2E)-Decenoyl-[acp] + NADH + 2 H+ -> NAD + Decanoyl-ACP  (c0lr)
   Genes: fig|6666666.1104740.peg.1453

61. FabH (rxn08766_c0lr), EC 2.3.1.180
   Acetyl-CoA + Malonyl-acyl-carrierprotein- -> CoA + CO2 + Acetoacetyl-ACP  (c0lr)

62. 3oxoacyl-acp synthase (c18:0) (rxn07576_c0lr), EC 2.3.1.-, 2.3.1.179, 2.3.1.41
   H+ + hexadecanoyl-acp + Malonyl-acyl-carrierprotein- -> 3-Oxostearoyl-[acp] + CO2 + ACP  (c0lr)

63. 3oxoacyl-acp reductase (c18:0) (rxn07577_c0lr), EC 1.1.1.100
   NADPH + H+ + 3-Oxostearoyl-[acp] <-> 3-Hydroxystearoyl-[acp] + NADP  (c0lr)

64. 3hydroxyacyl-acp dehydratase (c18:0) (rxn07578_c0lr), EC 4.2.1.-
   3-Hydroxystearoyl-[acp] <-> H2O + (2E)-Octadecenoyl-[acp]  (c0lr)

65. rxn07579 (rxn07579_c0lr), EC 1.3.1.-, 1.3.1.9
   (2E)-Octadecenoyl-[acp] + NADH + H+ <-> Stearoyl-[acyl-carrier protein] + NAD  (c0lr)
   Genes: fig|6666666.1104740.peg.1453

66. (3R)-3-Hydroxybutanoyl-[acyl-carrier-protein] hydro-lyase (rxn05329_c0lr), EC 4.2.1.58
   (R)-3-Hydroxybutanoyl-[acyl-carrier protein] <-> H2O + But-2-enoyl-[acyl-carrier protein]  (c0lr)

67. Butyryl acyl carrier protein malonyl CoA C acyltransferasedecarboxylating oxoacyl and enoyl reducing (rxn05322_c0lr), EC 1.3.1.9, 2.3.1.86
   But-2-enoyl-[acyl-carrier protein] + NADH + 2 H+ -> NAD + Butyryl-ACP  (c0lr)
   Genes: fig|6666666.1104740.peg.1453

68. (3R)-3-Hydroxybutanoyl-[acyl-carrier-protein] hydro-lyase (rxn05330_c0lr), EC 2.3.1.85, 2.3.1.86, 4.2.1.58
   D-3-Hydroxyhexanoyl-[acp] <-> H2O + (2E)-Hexenoyl-[acp]  (c0lr)

69. Hexanoyl acyl carrier protein malonyl CoA C acyltransferasedecarboxylating oxoacyl and enoyl reducing (rxn05326_c0lr), EC 1.3.1.9, 2.3.1.86
   (2E)-Hexenoyl-[acp] + NADH + H+ -> NAD + Hexanoyl-ACP  (c0lr)
   Genes: fig|6666666.1104740.peg.1453

70. (3R)-3-Hydroxybutanoyl-[acyl-carrier-protein] hydro-lyase (rxn05334_c0lr), EC 2.3.1.85, 2.3.1.86, 4.2.1.58
   (R)-3-Hydroxyoctanoyl-[acyl-carrier protein] <-> H2O + (2E)-Octenoyl-[acp]  (c0lr)

71. Octanoyl acyl carrier protein malonyl CoA C acyltransferasedecarboxylating oxoacyl and enoyl reducing (rxn05325_c0lr), EC 1.3.1.9, 2.3.1.86
   (2E)-Octenoyl-[acp] + NADH + H+ -> Octanoyl-ACP + NAD  (c0lr)
   Genes: fig|6666666.1104740.peg.1453

72. (3R)-3-Hydroxybutanoyl-[acyl-carrier-protein] hydro-lyase (rxn05331_c0lr), EC 2.3.1.85, 2.3.1.86, 4.2.1.58
   D-3-Hydroxydodecanoyl-[acp] <-> H2O + (2E)-Dodecenoyl-[acp]  (c0lr)

73. Dodecanoyl acyl carrier protein malonyl CoA C acyltransferasedecarboxylating oxoacyl and enoyl reducing (rxn05324_c0lr), EC 1.3.1.9, 2.3.1.86
   (2E)-Dodecenoyl-[acp] + NADH + 2 H+ -> Dodecanoyl-ACP + NAD  (c0lr)
   Genes: fig|6666666.1104740.peg.1453

74. (3R)-3-Hydroxypalmitoyl-[acyl-carrier-protein] hydro-lyase (rxn05335_c0lr), EC 2.3.1.85, 2.3.1.86, 4.2.1.59
   HMA <-> H2O + (2E)-Tetradecenoyl-[acp]  (c0lr)

75. Tetradecanoyl acyl carrier protein malonyl CoA C acyltransferasedecarboxylating oxoacyl and enoyl reducing (rxn05323_c0lr), EC 1.3.1.9, 2.3.1.86
   (2E)-Tetradecenoyl-[acp] + NADH + 2 H+ -> NAD + Myristoyl-ACP  (c0lr)
   Genes: fig|6666666.1104740.peg.1453

76. (3R)-3-Hydroxypalmitoyl-[acyl-carrier-protein] hydro-lyase (rxn05332_c0lr), EC 2.3.1.85, 2.3.1.86, 4.2.1.61
   2 H+ + R-3-hydroxypalmitoyl-acyl-carrierprotein- <-> H2O + (2E)-Hexadecenoyl-[acp]  (c0lr)

77. Hexadecanoyl acyl carrier protein malonyl CoA C acyltransferasedecarboxylating oxoacyl and enoyl reducing (rxn05328_c0lr), EC 1.3.1.9, 2.3.1.86
   (2E)-Hexadecenoyl-[acp] + NADH + H+ -> NAD + hexadecanoyl-acp  (c0lr)
   Genes: fig|6666666.1104740.peg.1453

Genes: fig|6666666.1104739.peg.1248, fig|6666666.1104739.peg.196, fig|6666666.1104739.peg.255, fig|6666666.1104739.peg.1430, fig|6666666.1104739.peg.88, fig|6666666.1104739.peg.260, fig|6666666.1104740.peg.1463, fig|6666666.1104740.peg.491, fig|6666666.1104740.peg.1459, fig|6666666.1104740.peg.1453, fig|6666666.1104740.peg.1461